Pathway: Metabolic pathways - Methanobacterium subterraneum (part 2 of 4)
KEGG pathway msub01100
Organism: Methanobacterium subterraneum (Prokaryotes > Archaea > Methanobacteriota > Methanobacterium)
Genes are placed on KEGG's reference pathway by orthology. The organism may not use every step.

## Thiamine biosynthesis, archaea, AIR (+ NAD+) => TMP/TPP (module M00896, complete in this genome)
3) New starting compound: Aminoimidazole ribotide <=> 4-Amino-2-methyl-5-(phosphooxymethyl)pyrimidine. Aminoimidazole ribotide + S-Adenosyl-L-methionine <=> 4-Amino-2-methyl-5-(phosphooxymethyl)pyrimidine + 5'-Deoxyadenosine + L-Methionine + Formate + CO (R03472, EC 4.1.99.17). Catalysed by phosphomethylpyrimidine synthase: BK009_10310, BK009_10555.
4) 4-Amino-2-methyl-5-(phosphooxymethyl)pyrimidine <=> 4-Amino-5-hydroxymethyl-2-methylpyrimidine diphosphate. ATP + 4-Amino-2-methyl-5-(phosphooxymethyl)pyrimidine <=> ADP + 4-Amino-5-hydroxymethyl-2-methylpyrimidine diphosphate (R04509, EC 2.7.4.7). Catalysed by hydroxymethylpyrimidine/phosphomethylpyrimidine kinase: BK009_04125.
5) 4-Amino-5-hydroxymethyl-2-methylpyrimidine diphosphate + 2-(2-Carboxy-4-methylthiazol-5-yl)ethyl phosphate <=> Thiamin monophosphate. 4-Amino-5-hydroxymethyl-2-methylpyrimidine diphosphate + 2-(2-Carboxy-4-methylthiazol-5-yl)ethyl phosphate <=> Thiamin monophosphate + Diphosphate + CO2 (R10712, EC 2.5.1.3). Catalysed by thiamine-phosphate diphosphorylase: BK009_01620.
6) Thiamin monophosphate <=> Thiamin diphosphate. ATP + Thiamin monophosphate <=> ADP + Thiamin diphosphate (R00617, EC 2.7.4.16). Catalysed by thiamine-monophosphate kinase: BK009_08980.

## Coenzyme M biosynthesis (module M00358, complete in this genome)
1) Phosphoenolpyruvate <=> (2R)-O-Phospho-3-sulfolactate. (2R)-O-Phospho-3-sulfolactate <=> Sulfite + Phosphoenolpyruvate (R07476, EC 4.4.1.19). Catalysed by phosphosulfolactate synthase: BK009_00305.
2) (2R)-O-Phospho-3-sulfolactate <=> (2R)-3-Sulfolactate. (2R)-O-Phospho-3-sulfolactate + H2O <=> (2R)-3-Sulfolactate + Orthophosphate (R05789, EC 3.1.3.71). Catalysed by 2-phosphosulfolactate phosphatase: BK009_07505.
3) (2R)-3-Sulfolactate <=> 3-Sulfopyruvate. (2R)-3-Sulfolactate + NAD+ <=> 3-Sulfopyruvate + NADH + H+ (R07136, EC 1.1.1.337, 1.1.1.37). Catalysed by malate dehydrogenase: BK009_06035; L-2-hydroxycarboxylate dehydrogenase (NAD+): BK009_07660.
4) 3-Sulfopyruvate <=> Sulfoacetaldehyde. 3-Sulfopyruvate <=> Sulfoacetaldehyde + CO2 (R05774, EC 4.1.1.79). Catalysed by sulfopyruvate decarboxylase subunit alpha: BK009_07665; sulfopyruvate decarboxylase subunit beta: BK009_07670.
5) Sulfoacetaldehyde <=> Coenzyme M. Reaction R09153. No gene is listed for this step.

## Adenine ribonucleotide biosynthesis, IMP => ADP,ATP (module M00049, complete in this genome)
1) IMP <=> N6-(1,2-Dicarboxyethyl)-AMP. GTP + IMP + L-Aspartate <=> GDP + Orthophosphate + N6-(1,2-Dicarboxyethyl)-AMP (R01135, EC 6.3.4.4). Catalysed by adenylosuccinate synthase: BK009_04620.
2) N6-(1,2-Dicarboxyethyl)-AMP <=> AMP. N6-(1,2-Dicarboxyethyl)-AMP <=> Fumarate + AMP (R01083, EC 4.3.2.2). Catalysed by adenylosuccinate lyase: BK009_09935.
3) AMP <=> ADP. ATP + AMP <=> 2 ADP (R00127, EC 2.7.4.3). Catalysed by adenylate kinase: BK009_04770; adenylate kinase: BK009_06375.
4) ADP <=> ATP. ATP + NDP <=> ADP + Nucleoside triphosphate (R00331, EC 2.7.4.6). Catalysed by nucleoside-diphosphate kinase: BK009_05890.

## Isoleucine biosynthesis, pyruvate => 2-oxobutanoate (module M00535, complete in this genome)
1) Pyruvate <=> (R)-2-Methylmalate. Acetyl-CoA + Pyruvate + H2O <=> (R)-2-Methylmalate + CoA (R07399, EC 2.3.3.21). Catalysed by (R)-citramalate synthase: BK009_11865.
2) (R)-2-Methylmalate <=> 2-Methylmaleate. (R)-2-Methylmalate <=> 2-Methylmaleate + H2O (R03896, EC 4.2.1.35). Catalysed by 3-isopropylmalate/(R)-2-methylmalate dehydratase large subunit: BK009_09030; 3-isopropylmalate/(R)-2-methylmalate dehydratase small subunit: BK009_09025.
3) 2-Methylmaleate <=> D-erythro-3-Methylmalate. 2-Methylmaleate + H2O <=> D-erythro-3-Methylmalate (R03898, EC 4.2.1.35). Catalysed by 3-isopropylmalate/(R)-2-methylmalate dehydratase large subunit: BK009_09030; 3-isopropylmalate/(R)-2-methylmalate dehydratase small subunit: BK009_09025.
4) D-erythro-3-Methylmalate <=> 2-Oxobutanoate. 2-Oxobutanoate + CO2 + NADH + H+ <=> D-erythro-3-Methylmalate + NAD+ (R00994, EC 1.1.1.85). Catalysed by 3-isopropylmalate dehydrogenase: BK009_09020.

## Leucine biosynthesis, 2-oxoisovalerate => 2-oxoisocaproate (module M00432, complete in this genome)
1) 3-Methyl-2-oxobutanoic acid + Acetyl-CoA <=> alpha-Isopropylmalate. alpha-Isopropylmalate + CoA <=> Acetyl-CoA + 3-Methyl-2-oxobutanoic acid + H2O (R01213, EC 2.3.3.13). Catalysed by 2-isopropylmalate synthase: BK009_09785.
2) alpha-Isopropylmalate => (2R,3S)-3-Isopropylmalate. alpha-Isopropylmalate <=> 2-Isopropylmaleate + H2O (R03968, EC 4.2.1.33). Catalysed by 3-isopropylmalate/(R)-2-methylmalate dehydratase large subunit: BK009_09030; 3-isopropylmalate/(R)-2-methylmalate dehydratase small subunit: BK009_09025. Then: (2R,3S)-3-Isopropylmalate <=> 2-Isopropylmaleate + H2O (R04001, EC 4.2.1.33). Catalysed by 3-isopropylmalate/(R)-2-methylmalate dehydratase large subunit: BK009_09030; 3-isopropylmalate/(R)-2-methylmalate dehydratase small subunit: BK009_09025.
3) (2R,3S)-3-Isopropylmalate <=> 4-Methyl-2-oxopentanoate. (2R,3S)-3-Isopropylmalate + NAD+ <=> (2S)-2-Isopropyl-3-oxosuccinate + NADH + H+ (R04426, EC 1.1.1.85). Catalysed by 3-isopropylmalate dehydrogenase: BK009_09020. Then: 4-Methyl-2-oxopentanoate + CO2 <=> (2S)-2-Isopropyl-3-oxosuccinate (R01652). Non-enzymatic.

## dTDP-L-Rha biosynthesis, Glc-1P => dTDP-L-Rha (module M00793, complete in this genome)
1) D-Glucose 1-phosphate <=> dTDP-glucose. dTTP + D-Glucose 1-phosphate <=> Diphosphate + dTDP-glucose (R02328, EC 2.7.7.24). Catalysed by glucose-1-phosphate thymidylyltransferase: BK009_04475; UDP-N-acetylglucosamine diphosphorylase / glucose-1-phosphate thymidylyltransferase / UDP-N-acetylgalactosamine diphosphorylase / glucosamine-1-phosphate N-acetyltransferase / galactosamine-1-phosphate N-acetyltransferase: BK009_00040.
2) dTDP-glucose <=> dTDP-4-oxo-6-deoxy-D-glucose. dTDP-glucose <=> dTDP-4-oxo-6-deoxy-D-glucose + H2O (R06513, EC 4.2.1.46). Catalysed by dTDP-glucose 4,6-dehydratase: BK009_11695.
3) dTDP-4-oxo-6-deoxy-D-glucose <=> dTDP-4-dehydro-beta-L-rhamnose (R06514, EC 5.1.3.13). Catalysed by dTDP-4-dehydrorhamnose 3,5-epimerase: BK009_11690.
4) dTDP-4-dehydro-beta-L-rhamnose <=> dTDP-L-rhamnose. dTDP-L-rhamnose + NADP+ <=> dTDP-4-dehydro-beta-L-rhamnose + NADPH + H+ (R02777, EC 1.1.1.133). Catalysed by dTDP-4-dehydrorhamnose reductase: BK009_03905.

## C10-C20 isoprenoid biosynthesis, bacteria (module M00364, complete in this genome)
1) Dimethylallyl diphosphate + Isopentenyl diphosphate <=> Geranyl diphosphate. Dimethylallyl diphosphate + Isopentenyl diphosphate <=> Diphosphate + Geranyl diphosphate (R01658, EC 2.5.1.1). Catalysed by geranylgeranyl diphosphate synthase, type I: BK009_04645.
2) Geranyl diphosphate + Isopentenyl diphosphate <=> trans,trans-Farnesyl diphosphate. Geranyl diphosphate + Isopentenyl diphosphate <=> Diphosphate + trans,trans-Farnesyl diphosphate (R02003, EC 2.5.1.10). Catalysed by geranylgeranyl diphosphate synthase, type I: BK009_04645.
3) trans,trans-Farnesyl diphosphate + Isopentenyl diphosphate <=> Geranylgeranyl diphosphate. trans,trans-Farnesyl diphosphate + Isopentenyl diphosphate <=> Diphosphate + Geranylgeranyl diphosphate (R02061, EC 2.5.1.29). Catalysed by geranylgeranyl diphosphate synthase, type I: BK009_04645.

## Acetyl-CoA pathway, CO2 => acetyl-CoA (module M00422, complete in this genome)
1) CO2 <=> CO. CO + H2O + 2 Oxidized ferredoxin <=> CO2 + 2 Reduced ferredoxin + 2 H+ (R07157, EC 1.2.7.4). Catalysed by anaerobic carbon-monoxide dehydrogenase, CODH/ACS complex subunit alpha: BK009_06810; anaerobic carbon-monoxide dehydrogenase, CODH/ACS complex subunit epsilon: BK009_06805; anaerobic carbon-monoxide dehydrogenase iron sulfur subunit: BK009_06680, BK009_06685.
2) CO <=> Acetyl-CoA. Reaction R09096 (BK009_06800, BK009_06790, BK009_06785), as in step 3 of module M00357. Alternatively: Acetyl-CoA + Tetrahydrosarcinapterin <=> CoA + 5-Methyl-H4SPT + CO (R10219). Catalysed by acetyl-CoA decarbonylase/synthase, CODH/ACS complex subunit beta: BK009_06800; acetyl-CoA decarbonylase/synthase, CODH/ACS complex subunit delta: BK009_06790; acetyl-CoA decarbonylase/synthase, CODH/ACS complex subunit gamma: BK009_06785.

## Pentose phosphate pathway, archaea, fructose-6P => ribose-5P (module M00580, complete in this genome)
1) D-Fructose 6-phosphate <=> D-arabino-Hex-3-ulose 6-phosphate. D-arabino-Hex-3-ulose 6-phosphate <=> D-Fructose 6-phosphate (R05339, EC 5.3.1.27). Catalysed by 6-phospho-3-hexuloisomerase: BK009_05845, BK009_10325.
2) D-arabino-Hex-3-ulose 6-phosphate <=> D-Ribulose 5-phosphate. D-Ribulose 5-phosphate + Formaldehyde <=> D-arabino-Hex-3-ulose 6-phosphate (R05338, EC 4.1.2.43). Catalysed by 3-hexulose-6-phosphate synthase: BK009_12115; bifunctional enzyme Fae/Hps: BK009_09760.
3) D-Ribulose 5-phosphate <=> D-Ribose 5-phosphate. D-Ribose 5-phosphate <=> D-Ribulose 5-phosphate (R01056, EC 5.3.1.6). Catalysed by ribose 5-phosphate isomerase A: BK009_04155.

## Pyruvate oxidation, pyruvate => acetyl-CoA (module M00307, complete in this genome)
1) Pyruvate + Thiamin diphosphate => 2-(alpha-Hydroxyethyl)thiamine diphosphate. Pyruvate + Thiamin diphosphate <=> 2-(alpha-Hydroxyethyl)thiamine diphosphate + CO2 (R00014, EC 2.2.1.6). Catalysed by acetolactate synthase I/II/III large subunit: BK009_06295, BK009_09620; acetolactate synthase I/III small subunit: BK009_09615.
2) 2-(alpha-Hydroxyethyl)thiamine diphosphate + Enzyme N6-(lipoyl)lysine => [Dihydrolipoyllysine-residue acetyltransferase] S-acetyldihydrolipoyllysine + Thiamin diphosphate. Reaction R03270. No gene is listed for this step.
3) [Dihydrolipoyllysine-residue acetyltransferase] S-acetyldihydrolipoyllysine => Acetyl-CoA + Enzyme N6-(dihydrolipoyl)lysine. Reaction R02569. No gene is listed for this step.
Alternative to steps 1-3: Pyruvate <=> Acetyl-CoA. Pyruvate + CoA + NAD+ <=> Acetyl-CoA + CO2 + NADH + H+ (R00209, EC 1.2.1.104). Catalysed by dihydrolipoyl dehydrogenase: BK009_11515. Alternatively: Reaction R01196 (porA, BK009_06675, BK009_06665, BK009_06660, BK009_10670, BK009_10875, BK009_10675, BK009_10880), as in step 1 of module M00620.
4) Enzyme N6-(dihydrolipoyl)lysine <=> Enzyme N6-(lipoyl)lysine. Enzyme N6-(dihydrolipoyl)lysine + NAD+ <=> Enzyme N6-(lipoyl)lysine + NADH + H+ (R07618, EC 1.8.1.4). Catalysed by dihydrolipoyl dehydrogenase: BK009_11515.

## Arginine biosynthesis, ornithine => arginine (module M00844, complete in this genome)
1) Carbamoyl phosphate + L-Ornithine <=> L-Citrulline. Carbamoyl phosphate + L-Ornithine <=> Orthophosphate + L-Citrulline (R01398, EC 2.1.3.3). Catalysed by ornithine carbamoyltransferase: BK009_09635.
2) L-Citrulline + L-Aspartate <=> N-(L-Arginino)succinate. ATP + L-Citrulline + L-Aspartate <=> AMP + Diphosphate + N-(L-Arginino)succinate (R01954, EC 6.3.4.5). Catalysed by argininosuccinate synthase: BK009_08265.
3) N-(L-Arginino)succinate <=> L-Arginine + Fumarate. N-(L-Arginino)succinate <=> Fumarate + L-Arginine (R01086, EC 4.3.2.1). Catalysed by argininosuccinate lyase: BK009_05945.

## UDP-ManNAcA biosynthesis, UDP-GlcNAc => UDP-ManNAcA (module M01014, complete in this genome)
1) UDP-N-acetyl-alpha-D-glucosamine <=> UDP-N-acetyl-D-mannosamine (R00420, EC 5.1.3.14). Catalysed by UDP-N-acetylglucosamine 2-epimerase (non-hydrolysing): BK009_01660.
2) UDP-N-acetyl-D-mannosamine <=> UDP-N-acetyl-D-mannosaminouronate. UDP-N-acetyl-D-mannosamine + 2 NAD+ + H2O <=> UDP-N-acetyl-D-mannosaminouronate + 2 NADH + 2 H+ (R03317, EC 1.1.1.336). Catalysed by UDP-N-acetyl-D-mannosaminuronic acid dehydrogenase: BK009_01665.

## Histidine biosynthesis, PRPP => histidine (module M00026, partly present)
1) 5-Phospho-alpha-D-ribose 1-diphosphate <=> 1-(5-Phospho-D-ribosyl)-ATP. 1-(5-Phospho-D-ribosyl)-ATP + Diphosphate <=> ATP + 5-Phospho-alpha-D-ribose 1-diphosphate (R01071, EC 2.4.2.17). Catalysed by ATP phosphoribosyltransferase: BK009_10035.
2) 1-(5-Phospho-D-ribosyl)-ATP <=> Phosphoribosyl-AMP. 1-(5-Phospho-D-ribosyl)-ATP + H2O <=> Phosphoribosyl-AMP + Diphosphate (R04035, EC 3.6.1.31). Catalysed by phosphoribosyl-ATP pyrophosphohydrolase: BK009_07705.
3) Phosphoribosyl-AMP <=> 5-(5-Phospho-D-ribosylaminoformimino)-1-(5-phosphoribosyl)-imidazole-4-carboxamide. Phosphoribosyl-AMP + H2O <=> 5-(5-Phospho-D-ribosylaminoformimino)-1-(5-phosphoribosyl)-imidazole-4-carboxamide (R04037, EC 3.5.4.19). Catalysed by phosphoribosyl-AMP cyclohydrolase: BK009_05820.
4) 5-(5-Phospho-D-ribosylaminoformimino)-1-(5-phosphoribosyl)-imidazole-4-carboxamide <=> N-(5'-Phospho-D-1'-ribulosylformimino)-5-amino-1-(5''-phospho-D-ribosyl)-4-imidazolecarboxamide (R04640, EC 5.3.1.16). Catalysed by phosphoribosylformimino-5-aminoimidazole carboxamide ribotide isomerase: BK009_00890, BK009_01645.
5) N-(5'-Phospho-D-1'-ribulosylformimino)-5-amino-1-(5''-phospho-D-ribosyl)-4-imidazolecarboxamide <=> D-erythro-1-(Imidazol-4-yl)glycerol 3-phosphate. N-(5'-Phospho-D-1'-ribulosylformimino)-5-amino-1-(5''-phospho-D-ribosyl)-4-imidazolecarboxamide + L-Glutamine <=> D-erythro-1-(Imidazol-4-yl)glycerol 3-phosphate + 1-(5'-Phosphoribosyl)-5-amino-4-imidazolecarboxamide + L-Glutamate (R04558, EC 4.3.2.10). Catalysed by imidazole glycerol-phosphate synthase subunit HisF: BK009_09275, BK009_10005; imidazole glycerol-phosphate synthase subunit HisH: BK009_10150.
6) D-erythro-1-(Imidazol-4-yl)glycerol 3-phosphate <=> 3-(Imidazol-4-yl)-2-oxopropyl phosphate. D-erythro-1-(Imidazol-4-yl)glycerol 3-phosphate <=> 3-(Imidazol-4-yl)-2-oxopropyl phosphate + H2O (R03457, EC 4.2.1.19). Catalysed by imidazoleglycerol-phosphate dehydratase: BK009_09745.
7) 3-(Imidazol-4-yl)-2-oxopropyl phosphate <=> L-Histidinol phosphate. L-Histidinol phosphate + 2-Oxoglutarate <=> 3-(Imidazol-4-yl)-2-oxopropyl phosphate + L-Glutamate (R03243, EC 2.6.1.9). Catalysed by histidinol-phosphate aminotransferase: BK009_00030.
8) L-Histidinol phosphate <=> L-Histidinol. Reaction R03013. No gene is listed for this step.
9) L-Histidinol <=> L-Histidinal. L-Histidinol + NAD+ <=> L-Histidinal + NADH + H+ (R03012, EC 1.1.1.23). Catalysed by histidinol dehydrogenase: BK009_02885.
10) L-Histidinal <=> L-Histidine. L-Histidinal + H2O + NAD+ <=> L-Histidine + NADH + H+ (R01163, EC 1.1.1.23). Catalysed by histidinol dehydrogenase: BK009_02885.

## De novo purine biosynthesis, PRPP + glutamine => IMP (module M00048, partly present)
1) 5-Phospho-alpha-D-ribose 1-diphosphate + L-Glutamine <=> 5-Phosphoribosylamine. 5-Phosphoribosylamine + Diphosphate + L-Glutamate <=> L-Glutamine + 5-Phospho-alpha-D-ribose 1-diphosphate + H2O (R01072, EC 2.4.2.14). Catalysed by amidophosphoribosyltransferase: BK009_11740.
2) 5-Phosphoribosylamine <=> 5'-Phosphoribosylglycinamide. ATP + 5-Phosphoribosylamine + Glycine <=> ADP + Orthophosphate + 5'-Phosphoribosylglycinamide (R04144, EC 6.3.4.13). Catalysed by phosphoribosylamine---glycine ligase: BK009_09625.
3) 5'-Phosphoribosylglycinamide <=> 5'-Phosphoribosyl-N-formylglycinamide. Reaction R04325 or R06974. No gene is listed for this step.
4) 5'-Phosphoribosyl-N-formylglycinamide <=> 2-(Formamido)-N1-(5'-phosphoribosyl)acetamidine. ATP + 5'-Phosphoribosyl-N-formylglycinamide + L-Glutamine + H2O <=> ADP + Orthophosphate + 2-(Formamido)-N1-(5'-phosphoribosyl)acetamidine + L-Glutamate (R04463, EC 6.3.5.3). Catalysed by phosphoribosylformylglycinamidine synthase subunit PurS: BK009_01200; phosphoribosylformylglycinamidine synthase subunit PurQ / glutaminase: BK009_01195; phosphoribosylformylglycinamidine synthase subunit PurL: BK009_09100.
5) 2-(Formamido)-N1-(5'-phosphoribosyl)acetamidine <=> Aminoimidazole ribotide. ATP + 2-(Formamido)-N1-(5'-phosphoribosyl)acetamidine <=> ADP + Orthophosphate + Aminoimidazole ribotide (R04208, EC 6.3.3.1). Catalysed by phosphoribosylformylglycinamidine cyclo-ligase: BK009_07655.
6) Aminoimidazole ribotide <=> 5-Carboxyamino-1-(5-phospho-D-ribosyl)imidazole. Reaction R07404. No gene is listed for this step.
7) 5-Carboxyamino-1-(5-phospho-D-ribosyl)imidazole <=> 1-(5-Phospho-D-ribosyl)-5-amino-4-imidazolecarboxylate (R07405, EC 5.4.99.18). Catalysed by 5-(carboxyamino)imidazole ribonucleotide mutase: BK009_08995.
8) 1-(5-Phospho-D-ribosyl)-5-amino-4-imidazolecarboxylate <=> 1-(5'-Phosphoribosyl)-5-amino-4-(N-succinocarboxamide)-imidazole. ATP + 1-(5-Phospho-D-ribosyl)-5-amino-4-imidazolecarboxylate + L-Aspartate <=> ADP + Orthophosphate + 1-(5'-Phosphoribosyl)-5-amino-4-(N-succinocarboxamide)-imidazole (R04591, EC 6.3.2.6). Catalysed by phosphoribosylaminoimidazole-succinocarboxamide synthase: BK009_01205.
9) 1-(5'-Phosphoribosyl)-5-amino-4-(N-succinocarboxamide)-imidazole <=> 1-(5'-Phosphoribosyl)-5-amino-4-imidazolecarboxamide. 1-(5'-Phosphoribosyl)-5-amino-4-(N-succinocarboxamide)-imidazole <=> Fumarate + 1-(5'-Phosphoribosyl)-5-amino-4-imidazolecarboxamide (R04559, EC 4.3.2.2). Catalysed by adenylosuccinate lyase: BK009_09935.
10) 1-(5'-Phosphoribosyl)-5-amino-4-imidazolecarboxamide <=> 1-(5'-Phosphoribosyl)-5-formamido-4-imidazolecarboxamide. Formate + ATP + 1-(5'-Phosphoribosyl)-5-amino-4-imidazolecarboxamide <=> ADP + Orthophosphate + 1-(5'-Phosphoribosyl)-5-formamido-4-imidazolecarboxamide (R06975, EC 6.3.4.23). Catalysed by 5-formaminoimidazole-4-carboxamide-1-(beta)-D-ribofuranosyl 5'-monophosphate synthetase: purP (BK009_10205).
11) 1-(5'-Phosphoribosyl)-5-formamido-4-imidazolecarboxamide <=> IMP. IMP + H2O <=> 1-(5'-Phosphoribosyl)-5-formamido-4-imidazolecarboxamide (R01127, EC 3.5.4.10). Catalysed by IMP cyclohydrolase: BK009_10810.

## Gluconeogenesis, oxaloacetate => fructose-6P (module M00003, partly present)
1) Oxaloacetate <=> Phosphoenolpyruvate. Reaction R00431 or R00726 or R00341. No gene is listed for this step.
2) Phosphoenolpyruvate <=> 2-Phospho-D-glycerate. 2-Phospho-D-glycerate <=> Phosphoenolpyruvate + H2O (R00658, EC 4.2.1.11). Catalysed by enolase 1/2/3: BK009_04685, BK009_10220.
3) 2-Phospho-D-glycerate <=> 3-Phospho-D-glycerate (R01518, EC 5.4.2.12). Catalysed by 2,3-bisphosphoglycerate-independent phosphoglycerate mutase: BK009_00050, BK009_02425.
4) 3-Phospho-D-glycerate <=> 3-Phospho-D-glyceroyl phosphate. ATP + 3-Phospho-D-glycerate <=> ADP + 3-Phospho-D-glyceroyl phosphate (R01512, EC 2.7.2.3). Catalysed by phosphoglycerate kinase: BK009_10920.
5) 3-Phospho-D-glyceroyl phosphate <=> D-Glyceraldehyde 3-phosphate. D-Glyceraldehyde 3-phosphate + Orthophosphate + NAD+ <=> 3-Phospho-D-glyceroyl phosphate + NADH + H+ (R01061, EC 1.2.1.59). Catalysed by glyceraldehyde-3-phosphate dehydrogenase (NAD(P)+) (phosphorylating): BK009_11810. Alternatively: D-Glyceraldehyde 3-phosphate + Orthophosphate + NADP+ <=> 3-Phospho-D-glyceroyl phosphate + NADPH + H+ (R01063, EC 1.2.1.59). Catalysed by glyceraldehyde-3-phosphate dehydrogenase (NAD(P)+) (phosphorylating): BK009_11810.
6) D-Glyceraldehyde 3-phosphate <=> Glycerone phosphate (R01015, EC 5.3.1.1). Catalysed by triosephosphate isomerase (TIM): BK009_10915.
7) Glycerone phosphate + D-Glyceraldehyde 3-phosphate <=> D-Fructose 1,6-bisphosphate. D-Fructose 1,6-bisphosphate <=> Glycerone phosphate + D-Glyceraldehyde 3-phosphate (R01068, EC 4.1.2.13). Catalysed by fructose 1,6-bisphosphate aldolase/phosphatase: BK009_06020; fructose-bisphosphate aldolase / 2-amino-3,7-dideoxy-D-threo-hept-6-ulosonate synthase: BK009_02850.
8) D-Fructose 1,6-bisphosphate <=> D-Fructose 6-phosphate. D-Fructose 1,6-bisphosphate + H2O <=> D-Fructose 6-phosphate + Orthophosphate (R00762, EC 3.1.3.11). Catalysed by fructose 1,6-bisphosphate aldolase/phosphatase: BK009_06020.

## Cobalamin biosynthesis, aerobic, uroporphyrinogen III => precorrin 2 => cobyrinate a,c-diamide (module M00925, partly present)
1) Uroporphyrinogen III <=> Precorrin 2. Reaction R03194 (BK009_01190), as in step 1 of module M00924.
2) Precorrin 2 <=> Precorrin 3A. S-Adenosyl-L-methionine + Precorrin 2 <=> S-Adenosyl-L-homocysteine + Precorrin 3A + H+ (R03948, EC 2.1.1.130). Catalysed by precorrin-2/cobalt-factor-2 C20-methyltransferase: BK009_09200.
3) Precorrin 3A <=> Precorrin 3B. Reaction R05217. No gene is listed for this step.
4) Precorrin 3B <=> Precorrin 4. S-Adenosyl-L-methionine + Precorrin 3B <=> S-Adenosyl-L-homocysteine + Precorrin 4 (R05180, EC 2.1.1.131). Catalysed by precorrin-3B C17-methyltransferase / cobalt-factor III methyltransferase: BK009_09380.
5) Precorrin 4 <=> Precorrin 5. S-Adenosyl-L-methionine + Precorrin 4 <=> S-Adenosyl-L-homocysteine + Precorrin 5 (R05181, EC 2.1.1.133). Catalysed by precorrin-4/cobalt-precorrin-4 C11-methyltransferase: BK009_04585.
6) Precorrin 5 <=> Precorrin 6X. Reaction R05219. No gene is listed for this step.
7) Precorrin 6X <=> Precorrin 6Y. Precorrin 6Y + NADP+ <=> Precorrin 6X + NADPH + H+ (R05150, EC 1.3.1.54). Catalysed by precorrin-6A/cobalt-precorrin-6A reductase: BK009_00395.
8) Precorrin 6Y <=> Precorrin 8X. Reaction R05149. No gene is listed for this step.
9) Precorrin 8X <=> Hydrogenobyrinate (R05177, EC 5.4.99.61). Catalysed by precorrin-8X/cobalt-precorrin-8 methylmutase: cbiC.
10) Hydrogenobyrinate <=> Hydrogenobyrinate a,c diamide. Hydrogenobyrinate + 2 L-Glutamine + 2 ATP + 2 H2O <=> Hydrogenobyrinate a,c diamide + 2 Orthophosphate + 2 L-Glutamate + 2 ADP (R05224, EC 6.3.5.9). Catalysed by cobyrinic acid a,c-diamide synthase: BK009_09695.
11) Hydrogenobyrinate a,c diamide <=> Cob(II)yrinate a,c diamide. Hydrogenobyrinate a,c diamide + Cobalt ion + ATP + H2O <=> Cob(II)yrinate a,c diamide + Orthophosphate + ADP + H+ (R05227, EC 6.6.1.2). Catalysed by cobaltochelatase CobN: BK009_00830, BK009_00865.

## Heme biosynthesis, plants and bacteria, glutamate => heme (module M00121, partly present)
1) L-Glutamate <=> L-Glutamyl-tRNA(Glu). tRNA(Glu) + L-Glutamate + ATP <=> L-Glutamyl-tRNA(Glu) + Diphosphate + AMP (R05578, EC 6.1.1.17). Catalysed by glutamyl-tRNA synthetase: BK009_04640.
2) L-Glutamyl-tRNA(Glu) <=> (S)-4-Amino-5-oxopentanoate. L-Glutamyl-tRNA(Glu) + NADPH + H+ <=> (S)-4-Amino-5-oxopentanoate + tRNA(Glu) + NADP+ (R04109, EC 1.2.1.70). Catalysed by glutamyl-tRNA reductase: BK009_10765.
3) (S)-4-Amino-5-oxopentanoate <=> 5-Aminolevulinate. 5-Aminolevulinate <=> (S)-4-Amino-5-oxopentanoate (R02272, EC 5.4.3.8). Catalysed by glutamate-1-semialdehyde 2,1-aminomutase: BK009_01120.
4) 5-Aminolevulinate <=> Porphobilinogen. 2 5-Aminolevulinate <=> Porphobilinogen + 2 H2O (R00036, EC 4.2.1.24). Catalysed by porphobilinogen synthase: BK009_02215.
5) Porphobilinogen <=> Hydroxymethylbilane. 4 Porphobilinogen + H2O <=> Hydroxymethylbilane + 4 Ammonia (R00084, EC 2.5.1.61). Catalysed by hydroxymethylbilane synthase: BK009_11975.
6) Hydroxymethylbilane <=> Uroporphyrinogen III. Hydroxymethylbilane <=> Uroporphyrinogen III + H2O (R03165, EC 4.2.1.75). Catalysed by uroporphyrinogen-III synthase: BK009_01185.
7) Uroporphyrinogen III <=> Coproporphyrinogen III. Reaction R03197. No gene is listed for this step.
8) Coproporphyrinogen III <=> Protoporphyrinogen IX. Reaction R03220 or R06895. No gene is listed for this step.
9) Protoporphyrinogen IX <=> Protoporphyrin. Protoporphyrinogen IX + 3 Quinone <=> Protoporphyrin + 3 Hydroquinone (R09489, EC 1.3.5.3). Catalysed by menaquinone-dependent protoporphyrinogen oxidase: BK009_11430.
10) Protoporphyrin <=> Heme. Reaction R00310. No gene is listed for this step.

## C5 isoprenoid biosynthesis, mevalonate pathway, archaea (module M00849, partly present)
1) Acetyl-CoA <=> Acetoacetyl-CoA. 2 Acetyl-CoA <=> CoA + Acetoacetyl-CoA (R00238, EC 2.3.1.9). Catalysed by acetyl-CoA C-acetyltransferase: BK009_01955.
2) Acetoacetyl-CoA + Acetyl-CoA <=> (S)-3-Hydroxy-3-methylglutaryl-CoA. (S)-3-Hydroxy-3-methylglutaryl-CoA + CoA <=> Acetyl-CoA + H2O + Acetoacetyl-CoA (R01978, EC 2.3.3.10). Catalysed by hydroxymethylglutaryl-CoA synthase: BK009_01960.
3) (S)-3-Hydroxy-3-methylglutaryl-CoA <=> (R)-Mevalonate. (R)-Mevalonate + CoA + 2 NADP+ <=> (S)-3-Hydroxy-3-methylglutaryl-CoA + 2 NADPH + 2 H+ (R02082, EC 1.1.1.34). Catalysed by hydroxymethylglutaryl-CoA reductase (NADPH): BK009_05765.
4) (R)-Mevalonate <=> (R)-5-Phosphomevalonate. Reaction R02245. No gene is listed for this step.
5) (R)-5-Phosphomevalonate <=> trans-Anhydromevalonate 5-phosphate. (R)-5-Phosphomevalonate <=> trans-Anhydromevalonate 5-phosphate + H2O (R12894, EC 4.2.1.182). Catalysed by phosphomecalonate degydratase small subunit: BK009_09950; phosphomecalonate degydratase large subunit: BK009_09450.
6) trans-Anhydromevalonate 5-phosphate <=> Isopentenyl phosphate. trans-Anhydromevalonate 5-phosphate <=> Isopentenyl phosphate + CO2 (R12895, EC 4.1.1.126). Catalysed by flavin prenyltransferase: BK009_04030; anhydromevalonate phosphate decarboxylase: BK009_08990.
7) From the product of step 3: (R)-Mevalonate <=> (R)-Mevalonate 3-phosphate. Reaction R10779. No gene is listed for this step.
8) (R)-Mevalonate 3-phosphate <=> (R)-Mevalonate 3,5-bisphosphate. Reaction R10780. No gene is listed for this step.
9) (R)-Mevalonate 3,5-bisphosphate <=> Isopentenyl phosphate. Reaction R10781. No gene is listed for this step.
10) Isopentenyl phosphate <=> Isopentenyl diphosphate. ATP + Isopentenyl phosphate <=> ADP + Isopentenyl diphosphate (R10093, EC 2.7.4.26). Catalysed by isopentenyl phosphate kinase: BK009_04660.
11) Isopentenyl diphosphate <=> Dimethylallyl diphosphate (R01123, EC 5.3.3.2). Catalysed by isopentenyl-diphosphate Delta-isomerase: BK009_04655.

## Methionine biosynthesis, aspartate => homoserine => methionine (module M00017, partly present)
1) L-Aspartate <=> 4-Phospho-L-aspartate. Reaction R00480 (BK009_01905), as in step 1 of module M00527.
2) 4-Phospho-L-aspartate <=> L-Aspartate 4-semialdehyde. Reaction R02291 (BK009_01920), as in step 2 of module M00527.
3) L-Aspartate 4-semialdehyde <=> L-Homoserine. L-Homoserine + NAD+ <=> L-Aspartate 4-semialdehyde + NADH + H+ (R01773, EC 1.1.1.3). Catalysed by homoserine dehydrogenase: BK009_02430, BK009_08040. Alternatively: L-Homoserine + NADP+ <=> L-Aspartate 4-semialdehyde + NADPH + H+ (R01775, EC 1.1.1.3). Catalysed by homoserine dehydrogenase: BK009_02430, BK009_08040.
4) L-Homoserine <=> O-Succinyl-L-homoserine. Succinyl-CoA + L-Homoserine <=> CoA + O-Succinyl-L-homoserine (R01777, EC 2.3.1.46). Catalysed by homoserine O-acetyltransferase/O-succinyltransferase: BK009_09195.
5) O-Succinyl-L-homoserine <=> L-Cystathionine. Reaction R03260. No gene is listed for this step.
6) From the product of step 3: L-Homoserine <=> O-Phospho-L-homoserine. Reaction R01771. No gene is listed for this step.
7) O-Phospho-L-homoserine <=> L-Cystathionine. Reaction R13363. No gene is listed for this step.
8) L-Cystathionine <=> L-Homocysteine. Reaction R01286. No gene is listed for this step.
9) L-Homocysteine <=> L-Methionine. 5-Methyltetrahydropteroyltri-L-glutamate + L-Homocysteine <=> Tetrahydropteroyltri-L-glutamate + L-Methionine (R04405, EC 2.1.1.14). Catalysed by 5-methyltetrahydropteroyltriglutamate--homocysteine methyltransferase: BK009_00595.

## Coenzyme A biosynthesis, archaea, 2-oxoisovalerate => 4-phosphopantoate => CoA (module M00914, partly present)
1) 3-Methyl-2-oxobutanoic acid <=> 2-Dehydropantoate. Reaction R01226. No gene is listed for this step.
2) 2-Dehydropantoate <=> (R)-Pantoate. Reaction R02472. No gene is listed for this step.
3) (R)-Pantoate <=> (R)-4-Phosphopantoate. ATP + (R)-Pantoate <=> ADP + (R)-4-Phosphopantoate (R09378, EC 2.7.1.169). Catalysed by pantoate kinase: BK009_01165.
4) (R)-4-Phosphopantoate <=> D-4'-Phosphopantothenate. ATP + (R)-4-Phosphopantoate + beta-Alanine <=> AMP + Diphosphate + D-4'-Phosphopantothenate (R09379, EC 6.3.2.36). Catalysed by 4-phosphopantoate---beta-alanine ligase: BK009_02390.
5) D-4'-Phosphopantothenate <=> (R)-4'-Phosphopantothenoyl-L-cysteine. CTP + D-4'-Phosphopantothenate + L-Cysteine <=> CMP + Diphosphate + (R)-4'-Phosphopantothenoyl-L-cysteine (R04231, EC 6.3.2.5). Catalysed by phosphopantothenoylcysteine decarboxylase / phosphopantothenate---cysteine ligase: BK009_07950.
6) (R)-4'-Phosphopantothenoyl-L-cysteine <=> Pantetheine 4'-phosphate. (R)-4'-Phosphopantothenoyl-L-cysteine <=> Pantetheine 4'-phosphate + CO2 (R03269, EC 4.1.1.36). Catalysed by phosphopantothenoylcysteine decarboxylase / phosphopantothenate---cysteine ligase: BK009_07950.
7) Pantetheine 4'-phosphate <=> Dephospho-CoA. ATP + Pantetheine 4'-phosphate <=> Diphosphate + Dephospho-CoA (R03035, EC 2.7.7.3). Catalysed by pantetheine-phosphate adenylyltransferase: BK009_05190.
8) Dephospho-CoA <=> CoA. GTP + Dephospho-CoA <=> GDP + CoA (R12608, EC 2.7.1.237). Catalysed by GTP-dependent dephospho-CoA kinase: BK009_05930.

## Pyrimidine deoxyribonucleotide biosynthesis, UDP => dTTP (module M00938, partly present)
1) UDP <=> dUDP. Reaction R02018. No gene is listed for this step.
2) dUDP <=> dUTP. ATP + dUDP <=> ADP + dUTP (R02331, EC 2.7.4.6). Catalysed by nucleoside-diphosphate kinase: BK009_05890.
3) dUTP <=> dUMP. dUTP + H2O <=> dUMP + Diphosphate (R02100, EC 3.6.1.23). Catalysed by dUTP diphosphatase: BK009_06305.
4) dUMP <=> dTMP. dUMP + 5,10-Methylenetetrahydrofolate <=> Dihydrofolate + dTMP (R02101, EC 2.1.1.45). Catalysed by thymidylate synthase: BK009_00600.
5) dTMP <=> dTDP. ATP + dTMP <=> ADP + dTDP (R02094, EC 2.7.4.9). Catalysed by dTMP kinase: BK009_06440, BK009_06450.
6) dTDP <=> dTTP. ATP + dTDP <=> ADP + dTTP (R02093, EC 2.7.4.6). Catalysed by nucleoside-diphosphate kinase: BK009_05890.

## Riboflavin biosynthesis, fungi, GTP => riboflavin/FMN/FAD (module M00911, partly present)
1) GTP <=> 2,5-Diamino-6-(5-phospho-D-ribosylamino)pyrimidin-4(3H)-one. Reaction R00425. No gene is listed for this step.
2) 2,5-Diamino-6-(5-phospho-D-ribosylamino)pyrimidin-4(3H)-one => 2,5-Diamino-6-(5-phospho-D-ribitylamino)pyrimidin-4(3H)-one. 2,5-Diamino-6-(5-phospho-D-ribosylamino)pyrimidin-4(3H)-one + NADH + H+ <=> 2,5-Diamino-6-(5-phospho-D-ribitylamino)pyrimidin-4(3H)-one + NAD+ (R09375, EC 1.1.1.302). Catalysed by 2,5-diamino-6-(ribosylamino)-4(3H)-pyrimidinone 5'-phosphate reductase: BK009_01155, BK009_08405. Alternatively: 2,5-Diamino-6-(5-phospho-D-ribosylamino)pyrimidin-4(3H)-one + NADPH + H+ <=> 2,5-Diamino-6-(5-phospho-D-ribitylamino)pyrimidin-4(3H)-one + NADP+ (R09376, EC 1.1.1.302). Catalysed by 2,5-diamino-6-(ribosylamino)-4(3H)-pyrimidinone 5'-phosphate reductase: BK009_01155, BK009_08405.
3) 2,5-Diamino-6-(5-phospho-D-ribitylamino)pyrimidin-4(3H)-one <=> 5-Amino-6-(5'-phospho-D-ribitylamino)uracil. Reaction R09377. No gene is listed for this step.
4) 5-Amino-6-(5'-phospho-D-ribitylamino)uracil <=> 5-Amino-6-(1-D-ribitylamino)uracil. Reaction R07280. No gene is listed for this step.
5) New starting compound: D-Ribulose 5-phosphate <=> L-3,4-Dihydroxybutan-2-one 4-phosphate. D-Ribulose 5-phosphate <=> L-3,4-Dihydroxybutan-2-one 4-phosphate + Formate (R07281, EC 4.1.99.12). Catalysed by 3,4-dihydroxy 2-butanone 4-phosphate synthase: BK009_09885.
6) 5-Amino-6-(1-D-ribitylamino)uracil + L-3,4-Dihydroxybutan-2-one 4-phosphate <=> 6,7-Dimethyl-8-(D-ribityl)lumazine. 5-Amino-6-(1-D-ribitylamino)uracil + L-3,4-Dihydroxybutan-2-one 4-phosphate <=> 6,7-Dimethyl-8-(D-ribityl)lumazine + 2 H2O + Orthophosphate (R04457, EC 2.5.1.78). Catalysed by 6,7-dimethyl-8-ribityllumazine synthase: BK009_09010.
7) 6,7-Dimethyl-8-(D-ribityl)lumazine <=> Riboflavin. 2 6,7-Dimethyl-8-(D-ribityl)lumazine <=> Riboflavin + 5-Amino-6-(1-D-ribitylamino)uracil (R00066, EC 2.5.1.9). Catalysed by riboflavin synthase: BK009_00620.
8) Riboflavin <=> FMN. Reaction R00549. No gene is listed for this step.
